thiamine salvage IV (yeast) in Parabacteroides merdae ATCC 43184
Subsystem of Generated by homology with MetaCyc database (JunGeng/Microbiota-D3), a genome-scale metabolic model of Parabacteroides merdae ATCC 43184. It holds 3 reactions and 2 genes.

1. HMP kinase;4-amino-2-methyl-5-hydroxymethylpyrimidine kinase;hydroxymethylpyrimidine (HMP) kinase, EC 2.7.1.49
   ATP + 4-amino-2-methyl-5-pyrimidinemethanol -> ADP + 4-amino-2-methyl-5-(phosphooxymethyl)pyrimidine + H+  (system)
   Genes: thiD
   Rhea 23097; KEGG R03471

2. 4-amino-2-methyl-5-phosphomethylpyrimidine kinase;HMP-P kinase;4-amino-2-methyl-5-hydroxymethylpyrimidine phosphate kinase;hydroxymethylpyrimidine phosphate (HMP-P) kinase, EC 2.7.4.7
   4-amino-2-methyl-5-(phosphooxymethyl)pyrimidine + ATP -> ADP + 4-amino-2-methyl-5-(diphosphooxymethyl)pyrimidine  (system)
   Genes: thiD
   Rhea 19894; KEGG R04509

3. TMP diphosphorylase;thiamine-phosphate diphosphorylase;thiamine monophosphate pyrophosphorylase;thiamine phosphate synthase, EC 2.5.1.3
   4-amino-2-methyl-5-(diphosphooxymethyl)pyrimidine + H+ + 4-methyl-5-(2-phosphooxyethyl)thiazole -> diphosphate + thiamine phosphate  (system)
   Genes: DY317_RS01045
   Rhea 22329; KEGG R03223

Genes: thiD, DY317_RS01045